Cardiolipin Biosynthesis CL(i-12:0/i-19:0/i-21:0/i-16:0) (SMP0053603, PW054511)

Organism: Homo sapiens
Category: Disease

Summary:
Cardiolipin (CL) is an important component of the inner mitochondrial membrane where it constitutes about 20% of the total lipid composition. It is essential for the optimal function of numerous enzymes that are involved in mitochondrial energy metabolism. (Wikipedia) Cardiolipin biosynthesis occurs mainly in the mitochondria, but there also exists an alternative synthesis route for CDP-diacylglycerol that takes place in the endoplasmic reticulum. This second route may supplement this pathway. All membrane-localized enzymes are coloured dark green in the image. First, dihydroxyacetone phosphate (or glycerone phosphate) from glycolysis is used by the cytosolic enzyme glycerol-3-phosphate dehydrogenase [NAD(+)] to synthesize sn-glycerol 3-phosphate. Second, the mitochondrial outer membrane enzyme glycerol-3-phosphate acyltransferase esterifies an acyl-group to the sn-1 position of sn-glycerol 3-phosphate to form 1-acyl-sn-glycerol 3-phosphate (lysophosphatidic acid or LPA). Third, the enzyme 1-acyl-sn-glycerol-3-phosphate acyltransferase converts LPA into phosphatidic acid (PA or 1,2-diacyl-sn-glycerol 3-phosphate) by esterifying an acyl-group to the sn-2 position of the glycerol backbone. PA is then transferred to the inner mitochondrial membrane to continue cardiolipin synthesis. Fourth, magnesium-dependent phosphatidate cytidylyltransferase catalyzes the conversion of PA into CDP-diacylglycerol. Fifth, CDP-diacylglycerol--glycerol-3-phosphate 3-phosphatidyltransferase synthesizes phosphatidylglycerophosphate (PGP). Sixth, phosphatidylglycerophosphatase and protein-tyrosine phosphatase dephosphorylates PGP to form phosphatidylglycerol (PG). Last, cardiolipin synthase catalyzes the synthesis of cardiolipin by transferring a phosphatidyl group from a second CDP-diacylglycerol to PG. It requires a divalent metal cation cofactor. Newly synthesized cardiolipins undergo remodeling, a process carried out by the enzyme tafazzin. A mutated tafazzin gene disrupts this post-synthetic remodeling and causes Barth syndrome (BTHS), an X-linked human disease (PMID: 16973164). BTHS patients seem to lack acyl specificity and consequently, many potential cardiolipin species can exist (PMID: 16226238).

Proteins:
Phosphatidate cytidylyltransferase 2 (CDS2, O95674); Cardiolipin synthase (CRLS1, Q9UJA2); CDP-diacylglycerol--glycerol-3-phosphate 3-phosphatidyltransferase, mitochondrial (PGS1, Q32NB8); Glycerol-3-phosphate acyltransferase 1, mitochondrial (GPAM, Q9HCL2); Glycerol-3-phosphate dehydrogenase [NAD(+)], cytoplasmic (GPD1, P21695); Phosphatidylglycerophosphatase and protein-tyrosine phosphatase 1 (PTPMT1, Q8WUK0); 1-acyl-sn-glycerol-3-phosphate acyltransferase epsilon (AGPAT5, Q9NUQ2)

Metabolites:
CDP-DG(i-12:0/i-19:0); CDP-DG(i-21:0/i-16:0); CL(i-12:0/i-19:0/i-21:0/i-16:0); Coenzyme A; Cytidine monophosphate; Cytidine triphosphate; Dihydroxyacetone phosphate; Glycerol 3-phosphate; Hydrogen Ion; Isododecanoyl-CoA; Isononadecanoyl-CoA; LPA(i-12:0/0:0); NAD; NADH; PA(i-12:0/i-19:0); PG(i-12:0/i-19:0); PGP(i-12:0/i-19:0); Phosphate; Pyrophosphate; Water

Reactions:
1. NADH + Dihydroxyacetone phosphate + Hydrogen Ion => NAD + Glycerol 3-phosphate; catalysed by Glycerol-3-phosphate dehydrogenase [NAD(+)], cytoplasmic (GPD1)
2. Isododecanoyl-CoA + Glycerol 3-phosphate => Coenzyme A + LPA(i-12:0/0:0); catalysed by Glycerol-3-phosphate acyltransferase 1, mitochondrial (GPAM)
3. LPA(i-12:0/0:0) + Isononadecanoyl-CoA => Coenzyme A + PA(i-12:0/i-19:0); catalysed by 1-acyl-sn-glycerol-3-phosphate acyltransferase epsilon (AGPAT5)
4. Cytidine triphosphate + PA(i-12:0/i-19:0) => CDP-DG(i-12:0/i-19:0) + Pyrophosphate; catalysed by Phosphatidate cytidylyltransferase 2 (CDS2); EC 2.7.7.41
5. CDP-DG(i-12:0/i-19:0) + Glycerol 3-phosphate => Cytidine monophosphate + PGP(i-12:0/i-19:0); catalysed by CDP-diacylglycerol--glycerol-3-phosphate 3-phosphatidyltransferase, mitochondrial (PGS1); EC 2.7.8.5
6. Water + PGP(i-12:0/i-19:0) => PG(i-12:0/i-19:0) + Phosphate; catalysed by Phosphatidylglycerophosphatase and protein-tyrosine phosphatase 1 (PTPMT1)
7. CDP-DG(i-21:0/i-16:0) + PG(i-12:0/i-19:0) => Cytidine monophosphate + CL(i-12:0/i-19:0/i-21:0/i-16:0); catalysed by Cardiolipin synthase (CRLS1)

Linked pathways:
Glycolysis via Dihydroxyacetone phosphate

References:
PMID 16678169, PMID 21173190, PMID 22409430, PMID 18238778, PMID 16460752, PMID 24549054, PMID 7772607, PMID 14702039, PMID 17974005